Cardiolipin Biosynthesis CL(20:4(5Z,8Z,11Z,14Z)/20:4(5Z,8Z,11Z,14Z)/18:0/22:5(7Z,10Z,13Z,16Z,19Z)) (SMP0250544)

Organism: Homo sapiens
Category: Metabolite Pathway / Metabolic

Summary
Cardiolipin (CL) is an important component of the inner mitochondrial membrane where it constitutes about 20% of the total lipid composition. It is essential for the optimal function of numerous enzymes that are involved in mitochondrial energy metabolism (Wikipedia). Cardiolipin biosynthesis occurs mainly in the mitochondria, but there also exists an alternative synthesis route for CDP-diacylglycerol that takes place in the endoplasmic reticulum. This second route may supplement this pathway. All membrane-localized enzymes are coloured dark green in the image. First, dihydroxyacetone phosphate (or glycerone phosphate) from glycolysis is used by the cytosolic enzyme glycerol-3-phosphate dehydrogenase [NAD(+)] to synthesize sn-glycerol 3-phosphate. Second, the mitochondrial outer membrane enzyme glycerol-3-phosphate acyltransferase esterifies an acyl-group to the sn-1 position of sn-glycerol 3-phosphate to form 1-acyl-sn-glycerol 3-phosphate (lysophosphatidic acid or LPA). Third, the enzyme 1-acyl-sn-glycerol-3-phosphate acyltransferase converts LPA into phosphatidic acid (PA or 1,2-diacyl-sn-glycerol 3-phosphate) by esterifying an acyl-group to the sn-2 position of the glycerol backbone. PA is then transferred to the inner mitochondrial membrane to continue cardiolipin synthesis. Fourth, magnesium-dependent phosphatidate cytidylyltransferase catalyzes the conversion of PA into CDP-diacylglycerol. Fifth, CDP-diacylglycerol--glycerol-3-phosphate 3-phosphatidyltransferase synthesizes phosphatidylglycerophosphate (PGP). Sixth, phosphatidylglycerophosphatase and protein-tyrosine phosphatase dephosphorylates PGP to form phosphatidylglycerol (PG). Last, cardiolipin synthase catalyzes the synthesis of cardiolipin by transferring a phosphatidyl group from a second CDP-diacylglycerol to PG. It requires a divalent metal cation cofactor.

Reactions among these elements
1. Dihydroxyacetone phosphate + NADH => Glycerol 3-phosphate + NAD; enzyme: Glycerol-3-phosphate dehydrogenase [NAD(+)], cytoplasmic (GPD1)
2. Arachidonyl-CoA + Glycerol 3-phosphate => Coenzyme A + LysoPA(20:4(5Z,8Z,11Z,14Z)/0:0); enzyme: Glycerol-3-phosphate acyltransferase (GPAM)
3. LysoPA(20:4(5Z,8Z,11Z,14Z)/0:0) + Arachidonyl-CoA => PA(20:4(5Z,8Z,11Z,14Z)/20:4(5Z,8Z,11Z,14Z)) + Coenzyme A; enzyme: 1-Acyl-sn-glycerol-3-phosphate acyltransferase epsilon (AGPAT5)
4. Cytidine triphosphate + PA(20:4(5Z,8Z,11Z,14Z)/20:4(5Z,8Z,11Z,14Z)) => Pyrophosphate + CDP-DG(20:4(5Z,8Z,11Z,14Z)/20:4(5Z,8Z,11Z,14Z)); enzyme: Phosphatidate cytidylyltransferase 2 (CDS2)
5. CDP-DG(20:4(5Z,8Z,11Z,14Z)/20:4(5Z,8Z,11Z,14Z)) + Glycerol 3-phosphate => PGP(20:4(5Z,8Z,11Z,14Z)/20:4(5Z,8Z,11Z,14Z)) + Cytidine monophosphate; enzyme: CDP-diacylglycerol--glycerol-3-phosphate 3-phosphatidyltransferase, mitochondrial (PGS1)

Proteins
Glycerol-3-phosphate dehydrogenase [NAD(+)], cytoplasmic (GPD1, P21695); 1-Acyl-sn-glycerol-3-phosphate acyltransferase epsilon (AGPAT5, Q9NUQ2); Phosphatidate cytidylyltransferase 2 (CDS2, O95674); CDP-diacylglycerol--glycerol-3-phosphate 3-phosphatidyltransferase, mitochondrial (PGS1, Q32NB8); Phosphatidylglycerophosphatase and protein-tyrosine phosphatase 1 (PTPMT1, Q8WUK0); Cardiolipin synthase (CRLS1, Q9UJA2); Glycerol-3-phosphate acyltransferase

Genes in the diagram
GPAM

Metabolites
Arachidonyl-CoA; CDP-DG(18:0/22:5(7Z,10Z,13Z,16Z,19Z)); CDP-DG(20:4(5Z,8Z,11Z,14Z)/20:4(5Z,8Z,11Z,14Z)); Coenzyme A; Cytidine monophosphate; Cytidine triphosphate; Dihydroxyacetone phosphate; Glycerol 3-phosphate; Hydrogen Ion; LysoPA(20:4(5Z,8Z,11Z,14Z)/0:0); NAD; NADH; PA(20:4(5Z,8Z,11Z,14Z)/20:4(5Z,8Z,11Z,14Z)); PG(16:0/16:0); PGP(20:4(5Z,8Z,11Z,14Z)/20:4(5Z,8Z,11Z,14Z)); Phosphate; Pyrophosphate; Water

References
PMID 16678169, PMID 21173190, PMID 22409430, PMID 16460752, PMID 24549054, PMID 7772607, PMID 14702039, PMID 17974005